Gut microbiome atlas model msp_0540: Riboflavin metabolism
Organism: [Clostridium] sp. CAG:448 (metagenomic species pangenome msp_0540)
3 reactions.
The model file names no subsystems; reactions are grouped by the subsystem or pathway that their identifiers have in BiGG, VMH, KEGG or MetaCyc, so a group may be only a fragment of its pathway.

- ATP + Riboflavin -> ADP + FMN in the cytosol. ATP:riboflavin 5'-phosphotransferase (EC 2.7.1.26), no gene assigned.
- ATP + FMN -> PPi + FAD in the cytosol. ATP:FMN adenylyltransferase (EC 2.7.7.2), no gene assigned.
- H2O + 5-Amino-6--5-phosphoribitylaminouracil -> Phosphate + H+ + 4--1-D-Ribitylamino-5-aminouracil in the cytosol. pyrimidine phosphatase (EC 3.1.3.-), no gene assigned.